Glycerophospholipid metabolism in an organism or community that the file does not name
Subsystem of SRR9205627.asm1 (Gibbons-Lab/2021_microbiome_course_data), a genome-scale metabolic model of an organism or community that the file does not name. It holds 110 reactions and 21 genes.
The model file names no subsystems; reactions are grouped by the subsystem or pathway that their identifiers have in BiGG, VMH, KEGG or MetaCyc, so a group may be only a fragment of its pathway.

reaction | equation | compartment | EC | gene rule | PMID
2-acyl-glycerophospho-ethanolamine acyltransferase (n-C14:0) | 2-Acyl-sn-glycero-3-phosphoethanolamine (n-C14:0) + ATP + Tetradecanoate (n-C14:0) => AMP + Phosphatidylethanolamine (ditetradecanoyl, n-C14:0) + Diphosphate | cytosol | - | k141_124_124 or k141_9_17 | -
2-acyl-glycerophospho-ethanolamine acyltransferase (n-C16:0) | 2-Acyl-sn-glycero-3-phosphoethanolamine (n-C16:0) + ATP + Hexadecanoate (n-C16:0) => AMP + Phosphatidylethanolamine (dihexadecanoyl, n-C16:0) + Diphosphate | cytosol | 2.3.1.40 | k141_124_124 or k141_9_17 | -
2-acyl-glycerophospho-ethanolamine acyltransferase (n-C18:0) | 2-Acyl-sn-glycero-3-phosphoethanolamine (n-C18:0) + ATP + Octadecanoate (n-C18:0) => AMP + Phosphatidylethanolamine (dioctadecanoyl, n-C18:0) + Diphosphate | cytosol | 2.3.1.40 | k141_124_124 or k141_9_17 | -
2-acyl-glycerophospho-ethanolamine acyltransferase (n-C18:1) | 2-Acyl-sn-glycero-3-phosphoethanolamine (n-C18:1) + ATP + Octadecenoate (n-C18:1) => AMP + Phosphatidylethanolamine (dioctadec-11-enoyl, n-C18:1) + Diphosphate | cytosol | - | k141_124_124 or k141_9_17 | -
2-acyl-glycerophospho-glycerol acyltransferase (n-C18:1) | 2-Acyl-sn-glycero-3-phosphoglycerol (n-C18:1) + ATP + Octadecenoate (n-C18:1) => AMP + Phosphatidylglycerol (dioctadec-11-enoyl, n-C18:1) + Diphosphate | cytosol | - | k141_124_124 or k141_9_17 | -
Acyl-(acyl carrier protein):phosphate acyltransferase (C12:0) | Dodecanoyl-ACP (n-C12:0ACP) + H+ + Phosphate => Acyl carrier protein + Dodecanoly-phosphate (n-C12:0) | cytosol | - | k141_92_60 | -
Acylphosphatase (C12:0) | Dodecanoly-phosphate (n-C12:0) + H2O => Dodecanoate (n-C12:0) + 2 H+ + Phosphate | cytosol | - | - | -
2-acyl-glycerophospho-ethanolamine acyltransferase (n-C12:0) | 2-Acyl-sn-glycero-3-phosphoethanolamine (n-C12:0) + ATP + Dodecanoate (n-C12:0) => AMP + Phosphatidylethanolamine (didodecanoyl, n-C12:0) + Diphosphate | cytosol | - | k141_124_124 or k141_9_17 | -
2-acyl-glycerophospho-glycerol acyltransferase (n-C12:0) | 2-Acyl-sn-glycero-3-phosphoglycerol (n-C12:0) + ATP + Dodecanoate (n-C12:0) => AMP + Phosphatidylglycerol (didodecanoyl, n-C12:0) + Diphosphate | cytosol | - | k141_124_124 or k141_9_17 | -
Acyl-(acyl carrier protein):phosphate acyltransferase (C14:1) | H+ + Phosphate + Cis-tetradec-7-enoyl-[acyl-carrier protein] (n-C14:1) => Acyl carrier protein + Tetradecanoyl-phosphate (n-C14:1) | cytosol | - | k141_92_60 | -
Acylphosphatase (C14:1) | H2O + Tetradecanoyl-phosphate (n-C14:1) => 2 H+ + Phosphate + Tetradecenoate (n-C14:1) | cytosol | - | - | -
2-acyl-glycerophospho-ethanolamine acyltransferase (n-C14:1) | 2-Acyl-sn-glycero-3-phosphoethanolamine (n-C14:1) + ATP + Tetradecenoate (n-C14:1) => AMP + Phosphatidylethanolamine (ditetradec-7-enoyl, n-C14:1) + Diphosphate | cytosol | - | k141_124_124 or k141_9_17 | -
2-acyl-glycerophospho-glycerol acyltransferase (n-C14:1) | 2-Acyl-sn-glycero-3-phosphoglycerol (n-C14:1) + ATP + Tetradecenoate (n-C14:1) => AMP + Phosphatidylglycerol (ditetradec-7-enoyl, n-C14:1) + Diphosphate | cytosol | - | k141_124_124 or k141_9_17 | -
Acyl-(acyl carrier protein):phosphate acyltransferase (C16:1) | H+ + Cis-hexadec-9-enoyl-[acyl-carrier protein] (n-C16:1) + Phosphate => Acyl carrier protein + Hexadecanoyl-phosphate (n-C16:1) | cytosol | - | k141_92_60 | -
Acylphosphatase (C16:1) | H2O + Hexadecanoyl-phosphate (n-C16:1) => 2 H+ + Hexadecenoate (n-C16:1) + Phosphate | cytosol | - | - | -
2-acyl-glycerophospho-ethanolamine acyltransferase (n-C16:1) | 2-Acyl-sn-glycero-3-phosphoethanolamine (n-C16:1) + ATP + Hexadecenoate (n-C16:1) => AMP + Phosphatidylethanolamine (dihexadec-9enoyl, n-C16:1) + Diphosphate | cytosol | - | k141_124_124 or k141_9_17 | -
2-acyl-glycerophospho-glycerol acyltransferase (n-C16:1) | 2-Acyl-sn-glycero-3-phosphoglycerol (n-C16:1) + ATP + Hexadecenoate (n-C16:1) => AMP + Phosphatidylglycerol (dihexadec-9-enoyl, n-C16:1) + Diphosphate | cytosol | - | k141_124_124 or k141_9_17 | -
Glycerol 3 phosphate dehydrogenase  NAD | Dihydroxyacetone phosphate + H+ + NADH <=> Glycerol 3-phosphate + NAD+ | cytosol | 1.1.1.8, 1.1.1.94 | k141_75_288 | -
Glycerol-3-phosphate acyltransferase (C12:0) | Dodecanoyl-ACP (n-C12:0ACP) + Glycerol 3-phosphate => 1-dodecanoyl-sn-glycerol 3-phosphate + Acyl carrier protein | cytosol | 2.3.1.15 | k141_92_60 | -
1-tetradecanoyl-sn-glycerol 3-phosphate O-acyltransferase (n-C12:0) | 1-dodecanoyl-sn-glycerol 3-phosphate + Dodecanoyl-ACP (n-C12:0ACP) => Acyl carrier protein + 1,2-didodecanoyl-sn-glycerol 3-phosphate | cytosol | 2.3.1.51 | k141_122_91 or k141_3_15 | -
CDP-diacylglycerol synthetase (n-C12:0) | CTP + H+ + 1,2-didodecanoyl-sn-glycerol 3-phosphate => CDP-1,2-didodecanoylglycerol + Diphosphate | cytosol | 2.7.7.41 | k141_3_16 or k141_80_22 | -
Phosphatidylglycerol synthase (n-C12:0) | CDP-1,2-didodecanoylglycerol + Glycerol 3-phosphate => CMP + H+ + Phosphatidylglycerophosphate (didodecanoyl, n-C12:0) | cytosol | 2.7.8.5 | k141_39_54 | -
Phosphatidylglycerol phosphate phosphatase (n-C14:0) | H2O + Phosphatidylglycerophosphate (didodecanoyl, n-C12:0) => Phosphatidylglycerol (didodecanoyl, n-C12:0) + Phosphate | cytosol | 3.1.3.27 | k141_123_14 or k141_73_51 | -
Phosphatidylserine syntase (n-C12:0) | CDP-1,2-didodecanoylglycerol + L-Serine => CMP + H+ + Phosphatidylserine (didodecanoyl, n-C12:0) | cytosol | 2.7.8.8 | k141_39_108 | -
Phosphatidylserine decarboxylase (n-C12:0) | H+ + Phosphatidylserine (didodecanoyl, n-C12:0) => CO2 + Phosphatidylethanolamine (didodecanoyl, n-C12:0) | cytosol | 4.1.1.65 | k141_39_109 | -
Phosphatidate phosphatase (n-C12:0) | H2O + 1,2-didodecanoyl-sn-glycerol 3-phosphate => 1,2-Diacyl-sn-glycerol (didodecanoyl, n-C12:0) + Phosphate | cytosol | - | k141_73_51 | -
Diacylglycerol kinase (n-C12:0) | 1,2-Diacyl-sn-glycerol (didodecanoyl, n-C12:0) + ATP => ADP + H+ + 1,2-didodecanoyl-sn-glycerol 3-phosphate | cytosol | - | - | -
Glycerol-3-phosphate acyltransferase (C14:1) | Glycerol 3-phosphate + Cis-tetradec-7-enoyl-[acyl-carrier protein] (n-C14:1) => 1-tetradec-7-enoyl-sn-glycerol 3-phosphate + Acyl carrier protein | cytosol | 2.3.1.15 | k141_92_60 | -
1-tetradec-7-enoyl-sn-glycerol 3-phosphate O-acyltransferase (n-C14:1) | 1-tetradec-7-enoyl-sn-glycerol 3-phosphate + Cis-tetradec-7-enoyl-[acyl-carrier protein] (n-C14:1) => Acyl carrier protein + 1,2-ditetradec-7-enoyl-sn-glycerol 3-phosphate | cytosol | 2.3.1.51 | k141_122_91 | -
CDP-diacylglycerol synthetase (n-C14:1) | CTP + H+ + 1,2-ditetradec-7-enoyl-sn-glycerol 3-phosphate => CDP-1,2-ditetradec-7-enoylglycerol + Diphosphate | cytosol | 2.7.7.41 | k141_3_16 or k141_80_22 | -
Phosphatidylglycerol synthase (n-C14:1) | CDP-1,2-ditetradec-7-enoylglycerol + Glycerol 3-phosphate => CMP + H+ + Phosphatidylglycerophosphate (ditetradec-7-enoyl, n-C14:1) | cytosol | - | k141_39_54 | -
Phosphatidylglycerol phosphate phosphatase (n-C14:1) | H2O + Phosphatidylglycerophosphate (ditetradec-7-enoyl, n-C14:1) => Phosphatidylglycerol (ditetradec-7-enoyl, n-C14:1) + Phosphate | cytosol | - | k141_123_14 or k141_73_51 | -
Phosphatidylserine syntase (n-C14:1) | CDP-1,2-ditetradec-7-enoylglycerol + L-Serine => CMP + H+ + Phosphatidylserine (ditetradec-7-enoyl, n-C14:1) | cytosol | - | k141_39_108 | -
Phosphatidylserine decarboxylase (n-C14:1) | H+ + Phosphatidylserine (ditetradec-7-enoyl, n-C14:1) => CO2 + Phosphatidylethanolamine (ditetradec-7-enoyl, n-C14:1) | cytosol | - | k141_39_109 | -
Phosphatidate phosphatase (n-C14:1) | H2O + 1,2-ditetradec-7-enoyl-sn-glycerol 3-phosphate => 1,2-Diacyl-sn-glycerol (ditetradec-7-enoyl, n-C14:1) + Phosphate | cytosol | - | k141_73_51 | -
Diacylglycerol kinase (n-C14:1) | 1,2-Diacyl-sn-glycerol (ditetradec-7-enoyl, n-C14:1) + ATP => ADP + H+ + 1,2-ditetradec-7-enoyl-sn-glycerol 3-phosphate | cytosol | - | - | -
Glycerol-3-phosphate acyltransferase (C16:1) | Glycerol 3-phosphate + Cis-hexadec-9-enoyl-[acyl-carrier protein] (n-C16:1) => 1-hexadec-9-enoyl-sn-glycerol 3-phosphate + Acyl carrier protein | cytosol | 2.3.1.15 | k141_92_60 | -
1-hexadec-7-enoyl-sn-glycerol 3-phosphate O-acyltransferase (n-C16:1) | 1-hexadec-9-enoyl-sn-glycerol 3-phosphate + Cis-hexadec-9-enoyl-[acyl-carrier protein] (n-C16:1) => Acyl carrier protein + 1,2-dihexadec-9-enoyl-sn-glycerol 3-phosphate | cytosol | 2.3.1.51 | k141_122_91 or k141_3_15 | -
CDP-diacylglycerol synthetase (n-C16:1) | CTP + H+ + 1,2-dihexadec-9-enoyl-sn-glycerol 3-phosphate => CDP-1,2-dihexadec-9-enoylglycerol + Diphosphate | cytosol | 2.7.7.41 | k141_3_16 or k141_80_22 | -
Phosphatidylglycerol synthase (n-C16:1) | CDP-1,2-dihexadec-9-enoylglycerol + Glycerol 3-phosphate => CMP + H+ + Phosphatidylglycerophosphate (dihexadec-9-enoyl, n-C16:1) | cytosol | 2.7.8.5 | k141_39_54 | -
Phosphatidylglycerol phosphate phosphatase (n-C16:1) | H2O + Phosphatidylglycerophosphate (dihexadec-9-enoyl, n-C16:1) => Phosphatidylglycerol (dihexadec-9-enoyl, n-C16:1) + Phosphate | cytosol | 3.1.3.27 | k141_123_14 or k141_73_51 | -
Phosphatidylserine syntase (n-C16:1) | CDP-1,2-dihexadec-9-enoylglycerol + L-Serine => CMP + H+ + Phosphatidylserine (dihexadec-9-enoyl, n-C16:1) | cytosol | 2.7.8.8 | k141_39_108 | -
Phosphatidylserine decarboxylase (n-C16:1) | H+ + Phosphatidylserine (dihexadec-9-enoyl, n-C16:1) => CO2 + Phosphatidylethanolamine (dihexadec-9enoyl, n-C16:1) | cytosol | 4.1.1.65 | k141_39_109 | -
Phosphatidate phosphatase (n-C16:1) | H2O + 1,2-dihexadec-9-enoyl-sn-glycerol 3-phosphate => 1,2-Diacyl-sn-glycerol (dihexadec-9-enoyl, n-C16:1) + Phosphate | cytosol | - | k141_73_51 | -
Diacylglycerol kinase (n-C16:1) | 1,2-Diacyl-sn-glycerol (dihexadec-9-enoyl, n-C16:1) + ATP => ADP + H+ + 1,2-dihexadec-9-enoyl-sn-glycerol 3-phosphate | cytosol | - | - | -
Phosphatidylglycerol synthase (n-C14:0) | CDP-1,2-ditetradecanoylglycerol + Glycerol 3-phosphate => CMP + H+ + Phosphatidylglycerophosphate (ditetradecanoyl, n-C14:0) | cytosol | - | k141_39_54 | -
Phosphatidylglycerol phosphate phosphatase (n-C14:0) | H2O + Phosphatidylglycerophosphate (ditetradecanoyl, n-C14:0) => Phosphatidylglycerol (ditetradecanoyl, n-C14:0) + Phosphate | cytosol | - | k141_123_14 or k141_73_51 | -
Phosphatidylglycerol synthase (n-C16:0) | CDP-1,2-dihexadecanoylglycerol + Glycerol 3-phosphate => CMP + H+ + Phosphatidylglycerophosphate (dihexadecanoyl, n-C16:0) | cytosol | 2.7.8.5 | k141_123_12 or k141_39_54 | -
Phosphatidylglycerol phosphate phosphatase (n-C16:0) | H2O + Phosphatidylglycerophosphate (dihexadecanoyl, n-C16:0) => Phosphatidylglycerol (dihexadecanoyl, n-C16:0) + Phosphate | cytosol | 3.1.3.27 | k141_123_14 or k141_73_51 | -
Cardiolipin synthase (n-C16:0) | 2 Phosphatidylglycerol (dihexadecanoyl, n-C16:0) <=> Cardiolipin (tetrahexadecanoyl, n-C16:0) + Glycerol | cytosol | - | k141_80_50 | -
Phosphatidylglycerol synthase (n-C18:0) | CDP-1,2-dioctadecanoylglycerol + Glycerol 3-phosphate => CMP + H+ + Phosphatidylglycerophosphate (dioctadecanoyl, n-C18:0) | cytosol | 2.7.8.5 | k141_39_54 | -
Phosphatidylglycerol phosphate phosphatase (n-C18:0) | H2O + Phosphatidylglycerophosphate (dioctadecanoyl, n-C18:0) => Phosphatidylglycerol (dioctadecanoyl, n-C18:0) + Phosphate | cytosol | 3.1.3.27 | k141_123_14 or k141_73_51 | -
Phosphatidylglycerol synthase (n-C18:1) | CDP-1,2-dioctadec-11-enoylglycerol + Glycerol 3-phosphate => CMP + H+ + Phosphatidylglycerophosphate (dioctadec-11-enoyl, n-C18:1) | cytosol | 2.7.8.5 | k141_39_54 | -
Phosphatidylglycerol phosphate phosphatase (n-C18:1) | H2O + Phosphatidylglycerophosphate (dioctadec-11-enoyl, n-C18:1) => Phosphatidylglycerol (dioctadec-11-enoyl, n-C18:1) + Phosphate | cytosol | 3.1.3.27 | k141_123_14 or k141_73_51 | -
Glycerophosphodiester phosphodiesterase (Glycerophosphoglycerol) | Glycerophosphoglycerol + H2O => Glycerol 3-phosphate + Glycerol + H+ | cytosol | 3.1.4.46 | k141_100_34 or k141_100_35 or k141_24_35 | -
Lysophospholipase L2 (2-acylglycerophosphoethanolamine, n-C12:0) | 2-Acyl-sn-glycero-3-phosphoethanolamine (n-C12:0) + H2O => Dodecanoate (n-C12:0) + Sn-Glycero-3-phosphoethanolamine + H+ | cytosol | - | - | -
Glycerophosphodiester phosphodiesterase (Glycerophosphoethanolamine) | Sn-Glycero-3-phosphoethanolamine + H2O => Ethanolamine + Glycerol 3-phosphate + H+ | cytosol | 3.1.4.2, 3.1.4.46 | k141_100_34 or k141_100_35 or k141_122_56 or k141_24_35 | -
Lysophospholipase L2 (2-acylglycerophosphoethanolamine, n-C14:1) | 2-Acyl-sn-glycero-3-phosphoethanolamine (n-C14:1) + H2O => Sn-Glycero-3-phosphoethanolamine + H+ + Tetradecenoate (n-C14:1) | cytosol | - | - | -
Lysophospholipase L2 (2-acylglycerophosphoethanolamine, n-C16:1) | 2-Acyl-sn-glycero-3-phosphoethanolamine (n-C16:1) + H2O => Sn-Glycero-3-phosphoethanolamine + H+ + Hexadecenoate (n-C16:1) | cytosol | - | - | -
Phosphatidylglycerol phosphate phosphatase (periplasm, n-C14:0) | H2O + Phosphatidylglycerophosphate (didodecanoyl, n-C12:0) => Phosphatidylglycerol (didodecanoyl, n-C12:0) + Phosphate | periplasm | 3.1.3.27 | k141_123_14 or k141_73_51 | -
Cardiolipin synthase (periplasmic, n-C12:0) | 2 Phosphatidylglycerol (didodecanoyl, n-C12:0) <=> Cardiolipin (tetradodecanoyl, n-C12:0) + Glycerol | periplasm | - | k141_39_8 or k141_75_213 or k141_80_50 | -
Cardiolipin hydrolase (periplasm, n-C12:0) | Cardiolipin (tetradodecanoyl, n-C12:0) + H2O => H+ + 1,2-didodecanoyl-sn-glycerol 3-phosphate + Phosphatidylglycerol (didodecanoyl, n-C12:0) | periplasm | - | - | -
Phosphatidate phosphatase (periplasmic, n-C12:0) | H2O + 1,2-didodecanoyl-sn-glycerol 3-phosphate => 1,2-Diacyl-sn-glycerol (didodecanoyl, n-C12:0) + Phosphate | periplasm | - | k141_73_51 | -
Phospholipase A1 (phosphatidylglycerol, n-C12:0) (periplasm) | H2O + Phosphatidylglycerol (didodecanoyl, n-C12:0) => 2-Acyl-sn-glycero-3-phosphoglycerol (n-C12:0) + Dodecanoate (n-C12:0) + H+ | periplasm | - | - | -
Cardiolipin synthase (periplasmic, n-C14:0) | 2 Phosphatidylglycerol (ditetradecanoyl, n-C14:0) <=> Cardiolipin (tetratetradecanoyl, n-C14:0) + Glycerol | periplasm | - | k141_39_8 or k141_75_213 or k141_80_50 | -
Cardiolipin hydrolase (periplasm, n-C14:0) | Cardiolipin (tetratetradecanoyl, n-C14:0) + H2O => H+ + 1,2-ditetradecanoyl-sn-glycerol 3-phosphate + Phosphatidylglycerol (ditetradecanoyl, n-C14:0) | periplasm | - | - | -
Phosphatidate phosphatase (periplasmic, n-C14:0) | H2O + 1,2-ditetradecanoyl-sn-glycerol 3-phosphate => 1,2-Diacyl-sn-glycerol (ditetradecanoyl, n-C14:0) + Phosphate | periplasm | - | k141_73_51 | -
Cardiolipin synthase (periplasmic, n-C14:1) | 2 Phosphatidylglycerol (ditetradec-7-enoyl, n-C14:1) <=> Cardiolipin (tetratetradec-7-enoyl, n-C14:1) + Glycerol | periplasm | - | k141_39_8 or k141_75_213 or k141_80_50 | -
Cardiolipin hydrolase (periplasm, n-C14:1) | Cardiolipin (tetratetradec-7-enoyl, n-C14:1) + H2O => H+ + 1,2-ditetradec-7-enoyl-sn-glycerol 3-phosphate + Phosphatidylglycerol (ditetradec-7-enoyl, n-C14:1) | periplasm | - | - | -
Phosphatidate phosphatase (periplasmic, n-C14:1) | H2O + 1,2-ditetradec-7-enoyl-sn-glycerol 3-phosphate => 1,2-Diacyl-sn-glycerol (ditetradec-7-enoyl, n-C14:1) + Phosphate | periplasm | - | k141_73_51 | -
Phospholipase A1 (phosphatidylglycerol, n-C14:1) (periplasm) | H2O + Phosphatidylglycerol (ditetradec-7-enoyl, n-C14:1) => 2-Acyl-sn-glycero-3-phosphoglycerol (n-C14:1) + H+ + Tetradecenoate (n-C14:1) | periplasm | - | - | -
Cardiolipin synthase (periplasmic, n-C16:0) | 2 Phosphatidylglycerol (dihexadecanoyl, n-C16:0) <=> Cardiolipin (tetrahexadecanoyl, n-C16:0) + Glycerol | periplasm | - | k141_39_8 or k141_75_213 or k141_80_50 | -
Cardiolipin hydrolase (periplasm, n-C16:0) | Cardiolipin (tetrahexadecanoyl, n-C16:0) + H2O => H+ + 1,2-dihexadecanoyl-sn-glycerol 3-phosphate + Phosphatidylglycerol (dihexadecanoyl, n-C16:0) | periplasm | - | - | -
Phosphatidate phosphatase (periplasmic, n-C16:0) | H2O + 1,2-dihexadecanoyl-sn-glycerol 3-phosphate => 1,2-Diacyl-sn-glycerol (dihexadecanoyl, n-C16:0) + Phosphate | periplasm | 3.1.3.4 | k141_73_51 | -
Cardiolipin synthase (periplasmic, n-C16:1) | 2 Phosphatidylglycerol (dihexadec-9-enoyl, n-C16:1) <=> Cardiolipin (tetrahexadec-9-enoyl, n-C16:1) + Glycerol | periplasm | - | k141_39_8 or k141_75_213 or k141_80_50 | -
Cardiolipin hydrolase (periplasm, n-C16:1) | Cardiolipin (tetrahexadec-9-enoyl, n-C16:1) + H2O => H+ + 1,2-dihexadec-9-enoyl-sn-glycerol 3-phosphate + Phosphatidylglycerol (dihexadec-9-enoyl, n-C16:1) | periplasm | - | - | -
Phosphatidate phosphatase (periplasmic, n-C16:1) | H2O + 1,2-dihexadec-9-enoyl-sn-glycerol 3-phosphate => 1,2-Diacyl-sn-glycerol (dihexadec-9-enoyl, n-C16:1) + Phosphate | periplasm | - | k141_73_51 | -
Phospholipase A1 (phosphatidylglycerol, n-C16:1) (periplasm) | H2O + Phosphatidylglycerol (dihexadec-9-enoyl, n-C16:1) => 2-Acyl-sn-glycero-3-phosphoglycerol (n-C16:1) + H+ + Hexadecenoate (n-C16:1) | periplasm | - | - | -
Cardiolipin synthase (periplasmic, n-C18:0) | 2 Phosphatidylglycerol (dioctadecanoyl, n-C18:0) <=> Cardiolipin (tetraoctadecanoyl, n-C18:0) + Glycerol | periplasm | - | k141_39_8 or k141_75_213 or k141_80_50 | -
Cardiolipin hydrolase (periplasm, n-C18:0) | Cardiolipin (tetraoctadecanoyl, n-C18:0) + H2O => H+ + 1,2-dioctadecanoyl-sn-glycerol 3-phosphate + Phosphatidylglycerol (dioctadecanoyl, n-C18:0) | periplasm | - | - | -
Phosphatidate phosphatase (periplasmic, n-C18:0) | H2O + 1,2-dioctadecanoyl-sn-glycerol 3-phosphate => 1,2-Diacyl-sn-glycerol (dioctadecanoyl, n-C18:0) + Phosphate | periplasm | - | k141_73_51 | -
Cardiolipin synthase (periplasmic, n-C18:1) | 2 Phosphatidylglycerol (dioctadec-11-enoyl, n-C18:1) <=> Cardiolipin (tetraoctadec-11-enoyl, n-C18:1) + Glycerol | periplasm | - | k141_39_8 or k141_75_213 or k141_80_50 | -
Cardiolipin hydrolase (periplasm, n-C18:1) | Cardiolipin (tetraoctadec-11-enoyl, n-C18:1) + H2O => H+ + 1,2-dioctadec-11-enoyl-sn-glycerol 3-phosphate + Phosphatidylglycerol (dioctadec-11-enoyl, n-C18:1) | periplasm | - | - | -
Phosphatidate phosphatase (periplasmic, n-C18:1) | H2O + 1,2-dioctadec-11-enoyl-sn-glycerol 3-phosphate => 1,2-Diacyl-sn-glycerol (dioctadec-11-enoyl, n-C18:1) + Phosphate | periplasm | - | k141_73_51 | -
Phospholipase A1  phosphatidylglycerol  n C181   periplasm | H2O + Phosphatidylglycerol (dioctadec-11-enoyl, n-C18:1) => 2-Acyl-sn-glycero-3-phosphoglycerol (n-C18:1) + H+ + Vaccenic acid | periplasm | - | - | -
Phosphatidylglycerol phosphate phosphatase (periplasm, n-C14:0) | H2O + Phosphatidylglycerophosphate (ditetradecanoyl, n-C14:0) => Phosphatidylglycerol (ditetradecanoyl, n-C14:0) + Phosphate | periplasm | - | k141_123_14 or k141_73_51 | -
Phosphatidylglycerol phosphate phosphatase (periplasm, n-C14:1) | H2O + Phosphatidylglycerophosphate (ditetradec-7-enoyl, n-C14:1) => Phosphatidylglycerol (ditetradec-7-enoyl, n-C14:1) + Phosphate | periplasm | - | k141_123_14 or k141_73_51 | -
Phosphatidylglycerol phosphate phosphatase (periplasm, n-C16:0) | H2O + Phosphatidylglycerophosphate (dihexadecanoyl, n-C16:0) => Phosphatidylglycerol (dihexadecanoyl, n-C16:0) + Phosphate | periplasm | 3.1.3.27 | k141_123_14 or k141_73_51 | -
Phosphatidylglycerol phosphate phosphatase (periplasm, n-C16:1) | H2O + Phosphatidylglycerophosphate (dihexadec-9-enoyl, n-C16:1) => Phosphatidylglycerol (dihexadec-9-enoyl, n-C16:1) + Phosphate | periplasm | 3.1.3.27 | k141_123_14 or k141_73_51 | -
Phosphatidylglycerol phosphate phosphatase (periplasm, n-C18:0) | H2O + Phosphatidylglycerophosphate (dioctadecanoyl, n-C18:0) => Phosphatidylglycerol (dioctadecanoyl, n-C18:0) + Phosphate | periplasm | 3.1.3.27 | k141_123_14 or k141_73_51 | -
Phosphatidylglycerol phosphate phosphatase (periplasm, n-C18:1) | H2O + Phosphatidylglycerophosphate (dioctadec-11-enoyl, n-C18:1) => Phosphatidylglycerol (dioctadec-11-enoyl, n-C18:1) + Phosphate | periplasm | 3.1.3.27 | k141_123_14 or k141_73_51 | -
Phospholipase A1 (phosphatidylethanolamine, n-C12:0) (periplasm) | H2O + Phosphatidylethanolamine (didodecanoyl, n-C12:0) => 2-Acyl-sn-glycero-3-phosphoethanolamine (n-C12:0) + Dodecanoate (n-C12:0) + H+ | periplasm | - | - | -
Phospholipase A1 (phosphatidylethanolamine, n-C14:0) (periplasm) | H2O + Phosphatidylethanolamine (ditetradecanoyl, n-C14:0) => 2-Acyl-sn-glycero-3-phosphoethanolamine (n-C14:0) + H+ + Tetradecanoate (n-C14:0) | periplasm | - | - | -
Phospholipase A1 (phosphatidylethanolamine, n-C14:1) (periplasm) | H2O + Phosphatidylethanolamine (ditetradec-7-enoyl, n-C14:1) => 2-Acyl-sn-glycero-3-phosphoethanolamine (n-C14:1) + H+ + Tetradecenoate (n-C14:1) | periplasm | - | - | -
Phospholipase A1 (phosphatidylethanolamine, n-C16:0) (periplasm) | H2O + Phosphatidylethanolamine (dihexadecanoyl, n-C16:0) => 2-Acyl-sn-glycero-3-phosphoethanolamine (n-C16:0) + H+ + Hexadecanoate (n-C16:0) | periplasm | 3.1.1.32 | - | -
Phospholipase A1 (phosphatidylethanolamine, n-C16:1) (periplasm) | H2O + Phosphatidylethanolamine (dihexadec-9enoyl, n-C16:1) => 2-Acyl-sn-glycero-3-phosphoethanolamine (n-C16:1) + H+ + Hexadecenoate (n-C16:1) | periplasm | - | - | -
Phospholipase A1 (phosphatidylethanolamine, n-C18:0) (periplasm) | H2O + Phosphatidylethanolamine (dioctadecanoyl, n-C18:0) => 2-Acyl-sn-glycero-3-phosphoethanolamine (n-C18:0) + H+ + Octadecanoate (n-C18:0) | periplasm | 3.1.1.32 | - | -
Phospholipase A1 (phosphatidylethanolamine, n-C18:1) (periplasm) | H2O + Phosphatidylethanolamine (dioctadec-11-enoyl, n-C18:1) => 2-Acyl-sn-glycero-3-phosphoethanolamine (n-C18:1) + H+ + Octadecenoate (n-C18:1) | periplasm | - | - | -
Diacylglycerol kinase (n-C14:0) | 1,2-Diacyl-sn-glycerol (ditetradecanoyl, n-C14:0) + ATP => ADP + H+ + 1,2-ditetradecanoyl-sn-glycerol 3-phosphate | cytosol | - | - | -
CDP-diacylglycerol synthetase (n-C14:0) | CTP + H+ + 1,2-ditetradecanoyl-sn-glycerol 3-phosphate => CDP-1,2-ditetradecanoylglycerol + Diphosphate | cytosol | 2.7.7.41 | k141_3_16 or k141_80_22 | -
Phosphatidate phosphatase (n-C14:0) | H2O + 1,2-ditetradecanoyl-sn-glycerol 3-phosphate => 1,2-Diacyl-sn-glycerol (ditetradecanoyl, n-C14:0) + Phosphate | cytosol | - | k141_73_51 | -
Diacylglycerol kinase (n-C16:0) | 1,2-Diacyl-sn-glycerol (dihexadecanoyl, n-C16:0) + ATP => ADP + H+ + 1,2-dihexadecanoyl-sn-glycerol 3-phosphate | cytosol | 2.7.1.107 | - | -
CDP-diacylglycerol synthetase (n-C16:0) | CTP + H+ + 1,2-dihexadecanoyl-sn-glycerol 3-phosphate => CDP-1,2-dihexadecanoylglycerol + Diphosphate | cytosol | 2.7.7.41 | k141_3_16 or k141_80_22 | -
Phosphatidate phosphatase (n-C16:0) | H2O + 1,2-dihexadecanoyl-sn-glycerol 3-phosphate => 1,2-Diacyl-sn-glycerol (dihexadecanoyl, n-C16:0) + Phosphate | cytosol | 3.1.3.4 | k141_73_51 | -
Diacylglycerol kinase (n-C18:0) | 1,2-Diacyl-sn-glycerol (dioctadecanoyl, n-C18:0) + ATP => ADP + H+ + 1,2-dioctadecanoyl-sn-glycerol 3-phosphate | cytosol | - | - | -
CDP-diacylglycerol synthetase (n-C18:0) | CTP + H+ + 1,2-dioctadecanoyl-sn-glycerol 3-phosphate => CDP-1,2-dioctadecanoylglycerol + Diphosphate | cytosol | 2.7.7.41 | k141_3_16 or k141_80_22 | -
Phosphatidate phosphatase (n-C18:0) | H2O + 1,2-dioctadecanoyl-sn-glycerol 3-phosphate => 1,2-Diacyl-sn-glycerol (dioctadecanoyl, n-C18:0) + Phosphate | cytosol | - | k141_73_51 | -
Diacylglycerol kinase (n-C18:1) | 1,2-Diacyl-sn-glycerol (dioctadec-11-enoyl, n-C18:1) + ATP => ADP + H+ + 1,2-dioctadec-11-enoyl-sn-glycerol 3-phosphate | cytosol | - | - | -
CDP-diacylglycerol synthetase (n-C18:1) | CTP + H+ + 1,2-dioctadec-11-enoyl-sn-glycerol 3-phosphate => CDP-1,2-dioctadec-11-enoylglycerol + Diphosphate | cytosol | 2.7.7.41 | k141_3_16 or k141_80_22 | -
Phosphatidate phosphatase (n-C18:1) | H2O + 1,2-dioctadec-11-enoyl-sn-glycerol 3-phosphate => 1,2-Diacyl-sn-glycerol (dioctadec-11-enoyl, n-C18:1) + Phosphate | cytosol | - | k141_73_51 | -

Genes: k141_124_124, k141_9_17, k141_92_60, k141_122_91, k141_3_15, k141_39_8, k141_75_213, k141_80_50, k141_3_16, k141_80_22, k141_75_288, k141_100_34, k141_100_35, k141_122_56, k141_24_35, k141_73_51, k141_123_14, k141_39_54, k141_123_12, k141_39_109, k141_39_108